One subsystem of Path2Models BMID000000140539, a genome-scale metabolic model of Weissella koreensis (strain KACC 15510): 1 reaction and 1 gene.
The model assigns no subsystems; reactions are grouped by the KEGG pathway of their KEGG reaction, so a group may be only a fragment of its pathway. Arrows are two-way because the pipeline did not curate directions.

1. Penicillin amidohydrolase, EC 3.5.1.11
   H2O + penicillin ⇌ 6-aminopenicillanic acid zwitterion + fatty acid anion  (intracellular)
   Genes: MetaCyc_GH3T_774_MONOMER

Subsystem: Penicillin and cephalosporin biosynthesis